One subsystem of 1262848.0 (lanl/friendlyNets), a genome-scale metabolic model of Clostridium sp. CAG:964: 14 reactions and 15 genes.
The model file names no subsystems; reactions are grouped by the subsystem or pathway that their identifiers have in BiGG, VMH, KEGG or MetaCyc, so a group may be only a fragment of its pathway.

1. acetyl-CoA:L-serine O-acetyltransferase, EC 2.3.1.30
   Acetyl-CoA + L-Serine → CoA + O-Acetyl-L-serine  (cytosol)
   Genes: CDC79632.1 or CDC79244.1

2. O3-acetyl-L-serine:hydrogen-sulfide 2-amino-2-carboxyethyltransferase, EC 2.5.1.47, 2.5.1.65
   H2S + O-Acetyl-L-serine → Acetate + L-Cysteine  (cytosol)
   Genes: CDC77940.1

3. L-Cysteine:2-oxoglutarate aminotransferase, EC 2.6.1.1, 2.6.1.3
   2-Oxoglutarate + L-Cysteine ⇌ Mercaptopyruvate + L-Glutamate  (cytosol)
   Genes: CDC81939.1 or CDC81574.1

4. O-Succinyl-L-homoserine succinate-lyase (adding cysteine), EC 2.5.1.48, 4.2.99.9
   L-Cysteine + O-Succinyl-L-homoserine ⇌ (2R)-2-azaniumyl-4-{[(2R)-2-azaniumyl-2-carboxylatoethyl]sulfanyl}butanoate + Succinate + H+  (cytosol)
   Genes: CDC78367.1 or CDC79221.1 or CDC82719.1

5. Methylthioadenosine methylthioribohydrolase, EC 3.2.2.16, 3.2.2.9
   5-Methylthioadenosine + H2O ⇌ Adenine + 5-Methylthio-D-ribose  (cytosol)
   Genes: CDC79472.1 and CDC79472.1

6. S-Adenosyl-L-homocysteine homocysteinylribohydrolase, EC 3.2.2.9
   H2O + S-Adenosyl-homocysteine ⇌ Adenine + S-Ribosylhomocysteine  (cytosol)
   Genes: CDC79472.1

7. O-acetyl-L-homoserine acetate-lyase (L-homocysteine forming)
   O-Acetyl-L-homoserine + H2S2O3 + trdrd → Acetate + H+ + Sulfite + Homocysteine + trdox  (cytosol)
   Genes: CDC78367.1 or CDC79221.1 or CDC82719.1

8. 5-Methyltetrahydropteroyltri-L-glutamate:L-homocysteine S-methyltransferase, EC 2.1.1.14
   Homocysteine + 5-Methyltetrahydropteroyltri-L-glutamate ⇌ L-Methionine + Tetrahydropteroyltri-L-glutamate  (cytosol)
   Genes: CDC78407.1

9. ATP:L-methionine S-adenosyltransferase, EC 2.5.1.6
   H2O + ATP + L-Methionine → Phosphate + PPi + S-Adenosyl-L-methionine + H+  (cytosol)
   Genes: CDC79176.1 or CDC78886.1

10. 5-Methyltetrahydrofolate:L-homocysteine S-methyltransferase, EC 2.1.1.13
   Homocysteine + 5-Methyltetrahydrofolate ⇌ L-Methionine + Tetrahydrofolate  (cytosol)
   Genes: CDC81932.1 or CDC81931.1

11. O-acetyl-L-homoserine:hydrogen sulfide S-(3-amino-3-carboxypropyl)transferase, EC 2.5.1.49, 4.2.99.10
   H2S + O-Acetyl-L-homoserine → Acetate + Homocysteine  (cytosol)
   Genes: CDC78367.1 or CDC79221.1 or CDC82719.1

12. Succinyl-CoA:L-homoserine O-succinyltransferase, EC 2.3.1.46
   Succinyl-CoA + L-Homoserine → CoA + O-Succinyl-L-homoserine  (cytosol)
   Genes: CDC77555.1

13. O4-succinyl-L-homoserine:hydrogen sulfide S-(3-amino-3-carboxypropyl)transferase, EC 2.5.1.-, 2.5.1.48
   O-Succinyl-L-homoserine + H2S → Succinate + Homocysteine  (cytosol)
   Genes: CDC78367.1 or CDC79221.1 or CDC82719.1

14. S-Adenosyl-L-homocysteine hydrolase, EC 3.3.1.1
   H2O + S-Adenosyl-homocysteine → Homocysteine + Adenosine  (cytosol)

Subsystem: Cysteine and methionine metabolism